Metabolite Repair in an organism or community that the file does not name
Subsystem of SRR9205582.asm1 (Gibbons-Lab/2021_microbiome_course_data), a genome-scale metabolic model of an organism or community that the file does not name. It holds 8 reactions and 1 gene.
The model file names no subsystems; reactions are grouped by the subsystem or pathway that their identifiers have in BiGG, VMH, KEGG or MetaCyc, so a group may be only a fragment of its pathway.

- H2O + Nicotinamide adenine dinucleotide - reduced -> (R)-NADHX in the cytosol. NADH hydratase, encoded by k141_1701_4 (can also be spontaneous).
- Adenosine 5'-(3-{5-[(2S)-5-carbamoyl-2-hydroxy-3,4-dihydropyridin-1-yl]-5-deoxy-?-D-ribofuranosyl} dihydrogen diphosphate) <-> (R)-NADHX in the cytosol. NADHX epimerase, no gene assigned.
- H2O + Nicotinamide adenine dinucleotide - reduced -> Adenosine 5'-(3-{5-[(2S)-5-carbamoyl-2-hydroxy-3,4-dihydropyridin-1-yl]-5-deoxy-?-D-ribofuranosyl} dihydrogen diphosphate) in the cytosol. NADH hydratase, encoded by k141_1701_4 (can also be spontaneous).
- ADP + Adenosine 5'-(3-{5-[(2S)-5-carbamoyl-2-hydroxy-3,4-dihydropyridin-1-yl]-5-deoxy-?-D-ribofuranosyl} dihydrogen diphosphate) -> AMP + H+ + Nicotinamide adenine dinucleotide - reduced + Phosphate in the cytosol. NADHX dehydratase, no gene assigned.
- H2O + Nicotinamide adenine dinucleotide phosphate - reduced -> (R)-NADPHX in the cytosol. NADPH hydratase, encoded by k141_1701_4 (can also be spontaneous).
- (R)-NADPHX <-> (S)-NADPHX in the cytosol. NADPHX epimerase, no gene assigned.
- ADP + (S)-NADPHX -> AMP + H+ + Nicotinamide adenine dinucleotide phosphate - reduced + Phosphate in the cytosol. NADPHX dehydratase, no gene assigned.
- H2O + Nicotinamide adenine dinucleotide phosphate - reduced -> (S)-NADPHX in the cytosol. NADPH hydratase, encoded by k141_1701_4 (can also be spontaneous).